Methane metabolism - Arthrobacter sp. EM1
KEGG pathway arte00680
Organism: Arthrobacter sp. EM1 (Prokaryotes > Bacteria > Actinomycetota > Arthrobacter)
The steps and any description are KEGG's general ones. This genome's genes are matched to them by orthology.
Only part of this genome's gene assignments is listed here.
Class: Metabolism > Energy metabolism

Serine biosynthesis, glycerate-3P => serine (module M00020, partly present):
1. 3-Phospho-D-glycerate => 3-Phosphonooxypyruvate. Reaction R01513.
2. 3-Phosphonooxypyruvate => O-Phospho-L-serine. O-Phospho-L-serine + 2-Oxoglutarate <=> 3-Phosphonooxypyruvate + L-Glutamate (R04173, EC 2.6.1.52). Catalysed by phosphoserine aminotransferase: serC (QI450_01715).
3. O-Phospho-L-serine => L-Serine. O-Phospho-L-serine + H2O <=> L-Serine + Orthophosphate (R00582, EC 3.1.3.3). Catalysed by phosphoserine phosphatase: serB (QI450_08060).

Formaldehyde assimilation, ribulose monophosphate pathway (module M00345, partly present):
1. D-Ribulose 5-phosphate + Formaldehyde => D-arabino-Hex-3-ulose 6-phosphate. Reaction R05338.
2. D-arabino-Hex-3-ulose 6-phosphate => D-Fructose 6-phosphate. Reaction R05339.
3. D-Fructose 6-phosphate => D-Fructose 1,6-bisphosphate. ATP + D-Fructose 6-phosphate <=> ADP + D-Fructose 1,6-bisphosphate (R00756, EC 2.7.1.11). Catalysed by ATP-dependent phosphofructokinase / diphosphate-dependent phosphofructokinase: QI450_12645.
4. D-Fructose 1,6-bisphosphate <=> D-Glyceraldehyde 3-phosphate. D-Fructose 1,6-bisphosphate <=> Glycerone phosphate + D-Glyceraldehyde 3-phosphate (R01068, EC 4.1.2.13). Catalysed by fructose-bisphosphate aldolase, class II: fbaA (QI450_00385).

Further reactions:
- Glycine => L-Serine. 5,10-Methylenetetrahydrofolate + Glycine + H2O <=> Tetrahydrofolate + L-Serine (R00945, EC 2.1.2.1). Catalysed by glycine hydroxymethyltransferase: glyA (QI450_01595), glyA (QI450_02780), glyA (QI450_12885).
- 2-Phospho-D-glycerate <=> Phosphoenolpyruvate. 2-Phospho-D-glycerate <=> Phosphoenolpyruvate + H2O (R00658, EC 4.2.1.11). Catalysed by enolase 1/2/3: eno (QI450_02930).
- Phosphoenolpyruvate => Oxaloacetate. Orthophosphate + Oxaloacetate <=> H2O + Phosphoenolpyruvate + CO2 (R00345, EC 4.1.1.31). Catalysed by phosphoenolpyruvate carboxylase: ppc (QI450_00820).
- Acetyl phosphate <=> Acetyl-CoA. Acetyl-CoA + Orthophosphate <=> CoA + Acetyl phosphate (R00230, EC 2.3.1.8). Catalysed by phosphate acetyltransferase: pta (QI450_13480).
- D-Fructose 1,6-bisphosphate => D-Fructose 6-phosphate. D-Fructose 1,6-bisphosphate + H2O <=> D-Fructose 6-phosphate + Orthophosphate (R00762, EC 3.1.3.11). Catalysed by fructose-1,6-bisphosphatase II: glpX (QI450_03120).
- L-Serine => 5,10-Methylenetetrahydromethanopterin. L-Serine + 5,6,7,8-Tetrahydromethanopterin <=> 5,10-Methylenetetrahydromethanopterin + Glycine + H2O (R09099, EC 2.1.2.1). Catalysed by glycine hydroxymethyltransferase: glyA.
- 2-Phospho-D-glycerate <=> 3-Phospho-D-glycerate (R01518, EC 5.4.2.11). Catalysed by 2,3-bisphosphoglycerate-dependent phosphoglycerate mutase: QI450_01210.
- Formaldehyde => Formate. Formaldehyde + NAD+ + H2O <=> Formate + NADH + H+ (R00604, EC 1.2.1.46). Catalysed by glutathione-independent formaldehyde dehydrogenase: fdhA (QI450_00585).
